Phosphatidylcholine Biosynthesis PC(22:5(7Z,10Z,13Z,16Z,19Z)/22:4(7Z,10Z,13Z,16Z)) (SMP0150452, PW152121)

Organism: Bos taurus
Category: Metabolite Pathway / Metabolic
Propagated by homology from SMP0014963

Description:
Phosphatidylcholines (PC) are a class of phospholipids that incorporate a phosphocholine headgroup into a diacylglycerol backbone. They are the most abundant phospholipid in eukaryotic cell membranes and has both structural and signalling roles. In eukaryotes, there exist two phosphatidylcholine biosynthesis pathways: the Kennedy pathway and the methylation pathway. The Kennedy pathway begins with the direct phosphorylation of free choline into phosphocholine followed by conversion into CDP-choline and subsequently phosphatidylcholine. It is the major synthesis route in animals. The methylation pathway involves the 3 successive methylations of phosphatidylethanolamine to form phosphatidylcholine. The first reaction of the Kennedy pathway involves the cytosol-localized enzyme choline/ethanolamine kinase catalyzing the conversion of choline into phosphocholine. Second, choline-phosphate cytidylyltransferase, localized to the endoplasmic reticulum membrane, catalyzes the conversion of phosphocholine to CDP-choline. Last, choline/ethanolaminephosphotransferase catalyzes phosphatidylcholine biosynthesis from CDP-choline. It requires either magnesium or manganese ions as cofactors. A parallel Kennedy pathway forms phosphatidylethanolamine from ethanolamine - the only difference being a different enzyme, ethanolamine-phosphate cytidylyltransferase, catalyzing the second step. Phosphatidylethanolamine is also synthesized from phosphatidylserine in the mitochondrial membrane by phosphatidylserine decarboxylase. Phosphatidylethanolamine funnels into the methylation pathway in which phosphatidylethanolamine N-methyltransferase (PEMT) then catalyzes three sequential N-methylation steps to convert phosphatidylethanolamine to phosphatidylcholine. PEMT uses S-adenosyl-L-methionine as a methyl donor.

Reactions among these elements:
1. Ethanolamine + Adenosine triphosphate => O-Phosphoethanolamine + Adenosine diphosphate + Hydrogen Ion; enzyme: Choline/ethanolamine kinase
2. Cytidine triphosphate + O-Phosphoethanolamine => Pyrophosphate + CDP-ethanolamine; enzyme: Ethanolamine-phosphate cytidylyltransferase (PCYT2)
3. CDP-ethanolamine + DG(22:5(7Z,10Z,13Z,16Z,19Z)/22:4(7Z,10Z,13Z,16Z)/0:0) => Cytidine monophosphate + PE(22:5(7Z,10Z,13Z,16Z,19Z)/22:4(7Z,10Z,13Z,16Z)); enzyme: Choline/ethanolaminephosphotransferase
4. S-Adenosylmethionine + PE(22:5(7Z,10Z,13Z,16Z,19Z)/22:4(7Z,10Z,13Z,16Z)) => S-Adenosylhomocysteine + PE-NMe(22:5(7Z,10Z,13Z,16Z,19Z)/22:4(7Z,10Z,13Z,16Z)); enzyme: Phosphatidylethanolamine N-methyltransferase
5. PE-NMe(22:5(7Z,10Z,13Z,16Z,19Z)/22:4(7Z,10Z,13Z,16Z)) + S-Adenosylmethionine => PE-NMe2(22:5(7Z,10Z,13Z,16Z,19Z)/22:4(7Z,10Z,13Z,16Z)) + S-Adenosylhomocysteine; enzyme: Phosphatidylethanolamine N-methyltransferase
6. S-Adenosylmethionine + PE-NMe2(22:5(7Z,10Z,13Z,16Z,19Z)/22:4(7Z,10Z,13Z,16Z)) => S-Adenosylhomocysteine + PC(22:5(7Z,10Z,13Z,16Z,19Z)/22:4(7Z,10Z,13Z,16Z)); enzyme: Phosphatidylethanolamine N-methyltransferase
7. Choline + Adenosine triphosphate => Phosphorylcholine + Adenosine diphosphate; enzyme: Choline/ethanolamine kinase
8. Phosphorylcholine + Cytidine triphosphate + Hydrogen Ion => CDP-Choline + Pyrophosphate; enzyme: Choline-phosphate cytidylyltransferase (PCYT2)
9. CDP-Choline + DG(22:5(7Z,10Z,13Z,16Z,19Z)/22:4(7Z,10Z,13Z,16Z)/0:0) => Cytidine monophosphate + Hydrogen Ion + PC(22:5(7Z,10Z,13Z,16Z,19Z)/22:4(7Z,10Z,13Z,16Z)); enzyme: Choline/ethanolaminephosphotransferase
10. Phosphorylcholine => CDP-Choline; enzyme: Choline-phosphate cytidylyltransferase A (PCYT2)
11. PS(22:5(7Z,10Z,13Z,16Z,19Z)/22:4(7Z,10Z,13Z,16Z)) => PE(22:5(7Z,10Z,13Z,16Z,19Z)/22:4(7Z,10Z,13Z,16Z)) + Carbon dioxide; enzyme: Phosphatidylserine decarboxylase

Proteins:
Ethanolamine-phosphate cytidylyltransferase (PCYT2, Q5EA75); Phosphatidylethanolamine N-methyltransferase (PEMT, Q7YRH6); Choline-phosphate cytidylyltransferase; Choline/ethanolamine kinase; Choline/EthanolaminePhosphoTransferase

Genes in the diagram:
CHKA, CHPT1

Metabolites:
Adenosine diphosphate; Adenosine triphosphate; Carbon dioxide; CDP-Choline; CDP-ethanolamine; Choline; Cytidine monophosphate; Cytidine triphosphate; DG(22:5(7Z,10Z,13Z,16Z,19Z)/22:4(7Z,10Z,13Z,16Z)/0:0); Ethanolamine; Hydrogen Ion; O-Phosphoethanolamine; PC(22:5(7Z,10Z,13Z,16Z,19Z)/22:4(7Z,10Z,13Z,16Z)); PE(22:5(7Z,10Z,13Z,16Z,19Z)/22:4(7Z,10Z,13Z,16Z)); PE-NMe(22:5(7Z,10Z,13Z,16Z,19Z)/22:4(7Z,10Z,13Z,16Z)); PE-NMe2(22:5(7Z,10Z,13Z,16Z,19Z)/22:4(7Z,10Z,13Z,16Z)); Phosphorylcholine; PS(22:5(7Z,10Z,13Z,16Z,19Z)/22:4(7Z,10Z,13Z,16Z)); Pyrophosphate; S-Adenosylhomocysteine; S-Adenosylmethionine

References:
PMID 16305752, PMID 19393038, PMID 6859873